EMBL GEMs Collinsella ihuae GD8: Anaplerotic Reactions
Organism: Collinsella ihuae GD8
4 reactions and 5 genes.
The model file names no subsystems; reactions are grouped by the subsystem or pathway that their identifiers have in BiGG, VMH, KEGG or MetaCyc, so a group may be only a fragment of its pathway.

1. Inorganic diphosphatase (PPA), EC 3.6.1.1
   H2O + Diphosphate -> H+ + 2 Phosphate  (cytosol)
   Genes: WP_066828752.1 or WP_066831618.1 or WP_066831797.1

2. Inorganic triphosphatase (PPA2), EC 3.6.1.25
   H2O + Inorganic triphosphate -> H+ + Phosphate + Diphosphate  (cytosol)
   Genes: WP_066831618.1

3. Phosphoenolpyruvate carboxylase (PPC), EC 4.1.1.31
   CO2 + H2O + Phosphoenolpyruvate -> H+ + Oxaloacetate + Phosphate  (cytosol)
   Genes: WP_066828626.1

4. Phosphoenolpyruvate carboxykinase (PPCK), EC 4.1.1.49
   ATP + Oxaloacetate -> ADP + CO2 + Phosphoenolpyruvate  (cytosol)
   Genes: WP_066834370.1